AGORA2 Salmonella enterica subsp enterica serovar 4512i str CVM23701: Miscellaneous
Organism: Salmonella enterica subsp enterica serovar 4512i str CVM23701
17 reactions and 31 genes.

reaction | equation | compartment | EC | gene rule | PMID
AAPAT: ADP:alpha-D-aldose-1-phosphate adenylyltransferase | ADP + beta-L-Aldose 1-phosphate <-> ADP-aldose + hydrogenphosphate | cytosol | - | WP_001092263.1 | -
AMDH: Amide hydrolase | Amide + Water <-> R total + Ammonium | cytosol | - | WP_000800210.1 or SE451236_RS00290 | -
CSDPGS: cyclic 2,3-diphosphoglycerate synthase | 2,3-bisphosphonato-D-glycerate(5-) + ATP + proton <-> ADP + Cyclic 2,3-bisphospho-D-glycerate + hydrogenphosphate | cytosol | - | WP_001219245.1 or SE451236_RS20910 | -
GLYALDPP: D-Glyceraldehyde 3-phosphate phosphatase | L-arginine + Glyceraldehyde 3-phosphate <-> proton + L-N2-(2-Carboxyethyl)arginine + hydrogenphosphate | cytosol | - | WP_000357288.1 or SE451236_RS22810 | -
H2CO3D: Carboxylic Acid Dissociation | Carbon dioxide + Water <-> proton + Bicarbonate | cytosol | 4.2.1.1 | SE451236_RS06925 or WP_000651591.1 | -
HMR_9492: Peptidylproline Cis-Trans-Isomerase | Peptidylproline-(Omega=0) <-> Peptidylproline-(Omega=180) | cytosol | 5.2.1.8 | WP_000969434.1 or WP_000861341.1 | -
HMR_9522: Aminoacyl-tRNA Aminoacylhydrolase | N-Substituted-Aminoacyl-tRNA + Water -> N-Substituted-Amino-Acid + tRNA | cytosol | 3.1.1.29 | SE451236_RS01110 | -
HMR_9549: S-Adenosyl-L-Methionine:2- (3-Carboxy-3-Aminopropyl)-L-Histidine Methyltransferase | Peptide-2-[3-Carboxy-3-(Methylammonio)Propyl]-L-Histidine + S-Adenosyl-L-homocysteine + proton <-> Peptide-2-(3-Carboxy-3-Aminopropyl)-L-Histidine + S-Adenosyl-L-methionine | cytosol | 2.1.1.98 | WP_000068738.1 | -
OACL: 2-Oxo-acid carboxy-lyase | 2-Oxocarboxylate + proton <-> Aldehyde + Carbon dioxide | cytosol | - | SE451236_RS18405 | -
POHNADOR: primary_alcohol:NAD+ oxidoreductase | Primary alcohol + Nicotinamide adenine dinucleotide <-> Aldehyde + proton + Nicotinamide adenine dinucleotide - reduced | cytosol | - | SE451236_RS05470 or SE451236_RS14805 or WP_001058724.1 or SE451236_RS13870 or WP_000864924.1 or WP_000152563.1 | -
OHNADOR: alcohol:NAD+ oxidoreductase | 2-Hydroxymethylnaphthalene + Nicotinamide adenine dinucleotide <-> 2-Naphthaldehyde + proton + Nicotinamide adenine dinucleotide - reduced | cytosol | - | SE451236_RS05470 or SE451236_RS14805 or WP_001058724.1 or WP_000864924.1 or SE451236_RS13870 or WP_000152563.1 | -
OHOR: alcohol:NAD+ oxidoreductase | 1-Hydroxymethylnaphthalene + Nicotinamide adenine dinucleotide <-> 1-Naphthaldehyde + proton + Nicotinamide adenine dinucleotide - reduced | cytosol | - | WP_001058724.1 or SE451236_RS14805 or SE451236_RS05470 or WP_000152563.1 or SE451236_RS13870 or WP_000864924.1 | -
OPMEPH: Orthophosphoric-monoester phosphohydrolase (alkaline optimum) | Water + Phosphate monoester <-> proton + alcohol + hydrogenphosphate | cytosol | - | WP_000985572.1 or WP_010988986.1 or WP_000217910.1 | -
PDT: NAD+:peptide-diphthamide N-(ADP-D-ribosyl)transferase | Nicotinamide adenine dinucleotide + Peptide diphthamide <-> proton + Nicotinamide + Peptide N-(ADP-D-ribosyl)diphthamide | cytosol | - | SE451236_RS05895 or WP_000477838.1 | -
PPH: [Acetyl-CoA carboxylase] phosphate phosphohydrolase | [Acetyl-CoA carboxylase] phosphate + Water <-> [Acetyl-CoA carboxylase] + proton + hydrogenphosphate | cytosol | - | WP_000482224.1 | -
PRDX: Peroxidase (Multiple Substrates) | Hydrogen peroxide + methanol -> formaldehyde + 2 Water | cytosol | 1.11.1.21, 1.11.1.6, 1.11.1.7 | (WP_000019119.1 or WP_000488349.1 or SE451236_RS12615 or SE451236_RS00355) or (WP_000244731.1 or SE451236_RS00355) | -
SOHOR: Secondary_alcohol:NAD+ oxidoreductase | Secondary alcohol + Nicotinamide adenine dinucleotide <-> proton + Ketone + Nicotinamide adenine dinucleotide - reduced | cytosol | - | SE451236_RS05470 or SE451236_RS14805 or WP_001058724.1 or SE451236_RS13870 or WP_000864924.1 or WP_000152563.1 | -

Genes: WP_001092263.1, WP_000800210.1, SE451236_RS00290, WP_001219245.1, SE451236_RS20910, WP_000357288.1, SE451236_RS22810, SE451236_RS06925, WP_000651591.1, WP_000969434.1, WP_000861341.1, SE451236_RS01110, WP_000068738.1, SE451236_RS18405, SE451236_RS05470, SE451236_RS14805, WP_001058724.1, WP_000864924.1, SE451236_RS13870, WP_000152563.1, WP_000985572.1, WP_010988986.1, WP_000217910.1, SE451236_RS05895, WP_000477838.1, WP_000482224.1, WP_000019119.1, WP_000488349.1, SE451236_RS12615, SE451236_RS00355, WP_000244731.1